One subsystem of Bacillus_subtilis_subsp._subtilis_str._168_SEED_model (yw595/SEED), a genome-scale metabolic model of Bacillus subtilis subsp. subtilis str. 168: 12 reactions and 11 genes.
The model file names no subsystems; reactions are grouped by the subsystem or pathway that their identifiers have in BiGG, VMH, KEGG or MetaCyc, so a group may be only a fragment of its pathway.

reaction | equation | compartment | EC | gene rule | PMID
D-Altronate hydro-lyase | D-Altronate -> H2O + 2-keto-3-deoxygluconate | cytosol | 4.2.1.7 | uxaA | -
D-Mannonate:NAD+ 5-oxidoreductase | NAD + D-Mannonate <-> NADH + H+ + D-Fructuronate | cytosol | 1.1.1.57 | peg.1236uxuB | -
D-Glucuronate ketol-isomerase | Glucuronate <-> D-Fructuronate | cytosol | 5.3.1.12 | uxaC | -
D-Galacturonate ketol-isomerase | D-Galacturonate <-> D-Tagaturonate | cytosol | 5.3.1.12 | uxaC | -
D-Altronate:NAD+ 3-oxidoreductase | NAD + D-Altronate <-> NADH + H+ + D-Tagaturonate | cytosol | 1.1.1.58 | uxaB | -
D-mannonate hydro-lyase | D-Mannonate -> H2O + 2-keto-3-deoxygluconate | cytosol | 4.2.1.8 | uxuA | -
D-Xylose ketol-isomerase | Xylose <-> D-Lyxulose | cytosol | 5.3.1.5 | peg.1764 | -
ATP:D-xylulose 5-phosphotransferase | ATP + D-Lyxulose <-> ADP + D-Xylulose5-phosphate | cytosol | 2.7.1.17 | peg.1765 | -
L-ribulose-5-phosphate 4-epimerase | L-ribulose-5-phosphate <-> D-Xylulose5-phosphate | cytosol | 5.1.3.4 | peg.2881 | -
L-Arabinose ketol-isomerase | L-Arabinose <-> L-Ribulose | cytosol | 5.3.1.4 | peg.2883 | -
ATP:L-ribulose 5-phosphotransferase | ATP + L-Ribulose <-> ADP + L-ribulose-5-phosphate | cytosol | 2.7.1.16 | peg.2882 | -
UTP:alpha-D-glucose-1-phosphate uridylyltransferase | UTP + Glucose-1-phosphate <-> PPi + UDP-glucose | cytosol | 2.7.7.9 | peg.3573 | -

Genes: uxaA, peg.1236uxuB, uxaC, uxuA, uxaB, peg.1764, peg.1765, peg.2883, peg.2882, peg.2881, peg.3573

Subsystem: Pentose and glucuronate interconversions